One subsystem of Model Exported from COBRA Toolbox (hongzhonglu/yeast_GEM_multi_omics_analysis), a genome-scale metabolic model of Saccharomyces cerevisiae S288C: 49 reactions.

- myo-inositol 1,3,4,5,6-pentakisphosphate (s_1156) ⇌ myo-inositol 1,3,4,5,6-pentakisphosphate (s_1157) in the cytoplasm. 1D-myo-inositol 1,3,4,5,6-pentakisphosphate diffusion, no gene assigned.
- 2-oxoglutarate (s_0180) ⇌ 2-oxoglutarate (s_0183) in the cytoplasm. 2-oxoglutarate transport, no gene assigned.
- acetate (s_0362) ⇌ acetate (s_0366) in the cytoplasm. acetate transport, no gene assigned.
- acetyl-CoA (s_0373) ⇌ acetyl-CoA (s_0377) in the cytoplasm. acetyl-CoA transport, no gene assigned.
- ADP (s_0394) ⇌ ADP (s_0398) in the cytoplasm. ADP transport, no gene assigned.
- AMP (s_0425) ⇌ AMP (s_0423) in the cytoplasm. AMP transport, no gene assigned.
- ATP (s_0434) ⇌ ATP (s_0438) in the cytoplasm. ATP diffusion, no gene assigned.
- bicarbonate (s_0445) ⇌ bicarbonate (s_0448) in the cytoplasm. bicarbonate transport, no gene assigned.
- CDP (s_0467) ⇌ CDP (s_0468) in the cytoplasm. CDP transport, no gene assigned.
- carbon dioxide (s_0461) ⇌ carbon dioxide (s_0456) in the cytoplasm. CO2 transport, no gene assigned.
- coenzyme A (s_0529) ⇌ coenzyme A (s_0533) in the cytoplasm. coenzyme A transport, no gene assigned.
- dADP (s_0582) ⇌ dADP (s_0583) in the cytoplasm. dADP transport, no gene assigned.
- dCDP (s_0587) ⇌ dCDP (s_0588) in the cytoplasm. dCDP transport, no gene assigned.
- deamido-NAD(+) (s_0591) ⇌ deamido-NAD(+) (s_0593) in the cytoplasm. deamino-NAD+ diffusion, no gene assigned.
- dGDP (s_0613) ⇌ dGDP (s_0614) in the cytoplasm. dGDP transport, no gene assigned.
- dUDP (s_0652) ⇌ dUDP (s_0653) in the cytoplasm. dUDP diffusion, no gene assigned.
- dUMP (s_0654) ⇌ dUMP (s_0655) in the cytoplasm. dUMP transport, no gene assigned.
- GDP (s_0739) ⇌ GDP (s_0742) in the cytoplasm. GDP transport, no gene assigned.
- H+ (s_0794) ⇌ H+ (s_0800) in the cytoplasm. H+ diffusion, no gene assigned.
- hydrogen peroxide (s_0837) ⇌ hydrogen peroxide (s_0839) in the cytoplasm. hydrogen peroxide transport, no gene assigned.
- myo-inositol hexakisphosphate (s_1158) ⇌ myo-inositol hexakisphosphate (s_1159) in the cytoplasm. inositol hexakisphosphate transport, no gene assigned.
- L-glutamate (s_0991) ⇌ L-glutamate (s_0994) in the cytoplasm. L-glutamate transport, no gene assigned.
- L-glutamine (s_0999) ⇌ L-glutamine (s_1001) in the cytoplasm. L-glutamine transport, no gene assigned.
- nicotinamide (s_1216) ⇌ nicotinamide (s_1217) in the cytoplasm. nicotinamide diffusion, no gene assigned.
- NMN (s_1224) ⇌ NMN (s_1227) in the cytoplasm. NMN transport, no gene assigned.
- UMP (s_1545) ⇌ UMP (s_1548) in the cytoplasm. UMP transport, no gene assigned.
- H2O (s_0803) ⇌ H2O (s_0808) in the cytoplasm. water diffusion, no gene assigned.
- 1-phosphatidyl-1D-myo-inositol 4,5-bisphosphate (1-16:0, 2-16:1) (s_3400) ⇌ 1-phosphatidyl-1D-myo-inositol 4,5-bisphosphate (1-16:0, 2-16:1) (s_3496) in the cytoplasm. 1-phosphatidyl-1D-myo-inositol 4,5-bisphosphate (1-16:0, 2-16:1) transport, nucleus-cytoplasm, no gene assigned.
- 1-phosphatidyl-1D-myo-inositol 4,5-bisphosphate (1-16:1, 2-16:1) (s_3401) ⇌ 1-phosphatidyl-1D-myo-inositol 4,5-bisphosphate (1-16:1, 2-16:1) (s_3499) in the cytoplasm. 1-phosphatidyl-1D-myo-inositol 4,5-bisphosphate (1-16:1, 2-16:1) transport, nucleus-cytoplasm, no gene assigned.
- 1-phosphatidyl-1D-myo-inositol 4,5-bisphosphate (1-18:0, 2-16:1) (s_3402) ⇌ 1-phosphatidyl-1D-myo-inositol 4,5-bisphosphate (1-18:0, 2-16:1) (s_3501) in the cytoplasm. 1-phosphatidyl-1D-myo-inositol 4,5-bisphosphate (1-18:0, 2-16:1) transport, nucleus-cytoplasm, no gene assigned.
- 1-phosphatidyl-1D-myo-inositol 4,5-bisphosphate (1-18:1, 2-16:1) (s_3403) ⇌ 1-phosphatidyl-1D-myo-inositol 4,5-bisphosphate (1-18:1, 2-16:1) (s_3503) in the cytoplasm. 1-phosphatidyl-1D-myo-inositol 4,5-bisphosphate (1-18:1, 2-16:1) transport, nucleus-cytoplasm, no gene assigned.
- 1-phosphatidyl-1D-myo-inositol 4,5-bisphosphate (1-16:0, 2-18:1) (s_3404) ⇌ 1-phosphatidyl-1D-myo-inositol 4,5-bisphosphate (1-16:0, 2-18:1) (s_3505) in the cytoplasm. 1-phosphatidyl-1D-myo-inositol 4,5-bisphosphate (1-16:0, 2-18:1) transport, nucleus-cytoplasm, no gene assigned.
- 1-phosphatidyl-1D-myo-inositol 4,5-bisphosphate (1-16:1, 2-18:1) (s_3405) ⇌ 1-phosphatidyl-1D-myo-inositol 4,5-bisphosphate (1-16:1, 2-18:1) (s_3507) in the cytoplasm. 1-phosphatidyl-1D-myo-inositol 4,5-bisphosphate (1-16:1, 2-18:1) transport, nucleus-cytoplasm, no gene assigned.
- 1-phosphatidyl-1D-myo-inositol 4,5-bisphosphate (1-18:0, 2-18:1) (s_3406) ⇌ 1-phosphatidyl-1D-myo-inositol 4,5-bisphosphate (1-18:0, 2-18:1) (s_3509) in the cytoplasm. 1-phosphatidyl-1D-myo-inositol 4,5-bisphosphate (1-18:0, 2-18:1) transport, nucleus-cytoplasm, no gene assigned.
- 1-phosphatidyl-1D-myo-inositol 4,5-bisphosphate (1-18:1, 2-18:1) (s_3407) ⇌ 1-phosphatidyl-1D-myo-inositol 4,5-bisphosphate (1-18:1, 2-18:1) (s_3511) in the cytoplasm. 1-phosphatidyl-1D-myo-inositol 4,5-bisphosphate (1-18:1, 2-18:1) transport, nucleus-cytoplasm, no gene assigned.
- diglyceride (1-16:0, 2-16:1) (s_3513) ⇌ diglyceride (1-16:0, 2-16:1) (s_3497) in the cytoplasm. diglyceride (1-16:0, 2-16:1) transport, nucleus-cytoplasm, no gene assigned.
- diglyceride (1-16:1, 2-16:1) (s_3514) ⇌ diglyceride (1-16:1, 2-16:1) (s_3500) in the cytoplasm. diglyceride (1-16:1, 2-16:1) transport, nucleus-cytoplasm, no gene assigned.
- diglyceride (1-18:0, 2-16:1) (s_3515) ⇌ diglyceride (1-18:0, 2-16:1) (s_3502) in the cytoplasm. diglyceride (1-18:0, 2-16:1) transport, nucleus-cytoplasm, no gene assigned.
- diglyceride (1-18:1, 2-16:1) (s_3516) ⇌ diglyceride (1-18:1, 2-16:1) (s_3504) in the cytoplasm. diglyceride (1-18:1, 2-16:1) transport, nucleus-cytoplasm, no gene assigned.
- diglyceride (1-16:0, 2-18:1) (s_3517) ⇌ diglyceride (1-16:0, 2-18:1) (s_3506) in the cytoplasm. diglyceride (1-16:0, 2-18:1) transport, nucleus-cytoplasm, no gene assigned.
- diglyceride (1-16:1, 2-18:1) (s_3518) ⇌ diglyceride (1-16:1, 2-18:1) (s_3508) in the cytoplasm. diglyceride (1-16:1, 2-18:1) transport, nucleus-cytoplasm, no gene assigned.
- diglyceride (1-18:0, 2-18:1) (s_3519) ⇌ diglyceride (1-18:0, 2-18:1) (s_3510) in the cytoplasm. diglyceride (1-18:0, 2-18:1) transport, nucleus-cytoplasm, no gene assigned.
- diglyceride (1-18:1, 2-18:1) (s_3520) ⇌ diglyceride (1-18:1, 2-18:1) (s_3512) in the cytoplasm. diglyceride (1-18:1, 2-18:1) transport, nucleus-cytoplasm, no gene assigned.
- ADP-ribose (s_3761) ⇌ ADP-ribose (s_0402) in the cytoplasm. ADP-ribose transport, no gene assigned. added after Gapfilling (PR #185); unknown transporter
- UDP (s_1538) ⇌ UDP (s_1540) in the cytoplasm. UDP transport, no gene assigned. added after Gapfilling (PR #185); unknown transporter
- TRX1 disulphide (s_1620) ⇌ TRX1 disulphide (s_1622) in the cytoplasm. TRX1 disulphide transport, no gene assigned.
- (R)-acetoin (s_0020) + H+ (s_0794) ⇌ H+ (s_0800) + (R)-acetoin (s_3751) in the cytoplasm. (R)-acetoin transport, no gene assigned. added after Gapfilling (PR #185); unknown transporter
- S-adenosyl-L-methionine (s_1416) ⇌ S-adenosyl-L-methionine (s_3818) in the cytoplasm. S-adenosyl-L-methionine transport, no gene assigned.
- H+ (s_0794) + polyphosphate (s_4018) ⇌ H+ (s_0800) + polyphosphate (s_4292) in the cytoplasm. polyphosphate transport, c-n, no gene assigned. Volatile esters and polyphosphate curation (PR #337)

Subsystem: Transport [c, n]